De Novo Triacylglycerol Biosynthesis TG(16:0/22:6(4Z,7Z,10Z,13Z,16Z,19Z)/22:4(7Z,10Z,13Z,16Z)) (SMP0152153)

Organism: Bos taurus
Category: Metabolite Pathway / Metabolic
Propagated by homology from SMP0018236

Description:
A triglyceride (TG, triacylglycerol, TAG, or triacylglyceride) is an ester derived from glycerol and three fatty acids. Triglycerides are the main constituents of body fat in humans and other animals, as well as vegetable fat. They are also present in the blood to enable the bidirectional transference of adipose fat and blood glucose from the liver, and are a major component of human skin oils. (Wikipedia) De novo biosynthesis of triglycerides is also known as the phosphatidic acid pathway, and it is mainly associated with the liver and adipose tissue. All membrane-localized enzymes are coloured dark green in the image. First, dihydroxyacetone phosphate (or glycerone phosphate) from glycolysis is used by the cytosolic enzyme glycerol-3-phosphate dehydrogenase [NAD(+)] to synthesize sn-glycerol 3-phosphate. Second, the mitochondrial outer membrane enzyme glycerol-3-phosphate acyltransferase esterifies an acyl-group to the sn-1 position of sn-glycerol 3-phosphate to form 1-acyl-sn-glycerol 3-phosphate (lysophosphatidic acid or LPA). The next three steps are localized to the endoplasmic reticulum membrane. The enzyme 1-acyl-sn-glycerol-3-phosphate acyltransferase converts LPA into phosphatidic acid (1,2-diacyl-sn-glycerol 3-phosphate) by esterifying an acyl-group to the sn-2 position of the glycerol backbone. Next, magnesium-dependent phosphatidate phosphatase catalyzes the conversion of phosphatidic acid into diacylglycerol. Last, the enzyme diacylglycerol O-acyltransferase synthesizes triacylglycerol from diacylglycerol and a fatty acyl-CoA.

Proteins:
Glycerol-3-phosphate dehydrogenase [NAD(+)], cytoplasmic (GPD1, Q5EA88)

Metabolites:
Adrenoyl-CoA; Coenzyme A; DG(16:0/22:6(4Z,7Z,10Z,13Z,16Z,19Z)/0:0); Dihydroxyacetone phosphate; Docosahexaenoyl-CoA; Glycerol 3-phosphate; Hydrogen Ion; LysoPA(16:0/0:0); NAD; NADH; PA(16:0/22:6(4Z,7Z,10Z,13Z,16Z,19Z)); Phosphate; TG(16:0/22:6(4Z,7Z,10Z,13Z,16Z,19Z)/22:4(7Z,10Z,13Z,16Z)); Water

Reactions among these elements:
1. Dihydroxyacetone phosphate + NADH => Glycerol 3-phosphate + NAD; catalyst: Glycerol-3-phosphate dehydrogenase [NAD(+)], cytoplasmic (GPD1)
2. LysoPA(16:0/0:0) + Docosahexaenoyl-CoA => Coenzyme A + PA(16:0/22:6(4Z,7Z,10Z,13Z,16Z,19Z)); catalyst: 1-Acyl-sn-glycerol-3-phosphate acyltransferase (AGPAT1)
3. PA(16:0/22:6(4Z,7Z,10Z,13Z,16Z,19Z)) + Water => DG(16:0/22:6(4Z,7Z,10Z,13Z,16Z,19Z)/0:0) + Phosphate; catalyst: Phosphatidate phosphatase
4. DG(16:0/22:6(4Z,7Z,10Z,13Z,16Z,19Z)/0:0) + Adrenoyl-CoA => TG(16:0/22:6(4Z,7Z,10Z,13Z,16Z,19Z)/22:4(7Z,10Z,13Z,16Z)) + Coenzyme A; catalyst: Diacylglycerol O-acyltransferase

References:
PMID 16305752, PMID 16276094, PMID 11860120, PMID 19393038, PMID 11827942, PMID 12077321